One subsystem of bin_36_metaspades (gzampieri/coco_paper), a genome-scale metabolic model of an organism or community that the file does not name: 114 reactions and 45 genes.
The model file names no subsystems; reactions are grouped by the subsystem or pathway that their identifiers have in BiGG, VMH, KEGG or MetaCyc, so a group may be only a fragment of its pathway.

reaction | equation | compartment | EC | gene rule | PMID
1,2 diacylglycerol transport via flipping (periplasm to cytoplasm, n-C12:0) | 1,2-Diacyl-sn-glycerol (didodecanoyl, n-C12:0) [periplasm] -> 1,2-Diacyl-sn-glycerol (didodecanoyl, n-C12:0) [cytosol] | several | - | - | -
1,2 diacylglycerol transport via flipping (periplasm to cytoplasm, n-C14:0) | 1,2-Diacyl-sn-glycerol (ditetradecanoyl, n-C14:0) [periplasm] -> 1,2-Diacyl-sn-glycerol (ditetradecanoyl, n-C14:0) [cytosol] | several | - | - | -
1,2 diacylglycerol transport via flipping (periplasm to cytoplasm, n-C14:1) | 1,2-Diacyl-sn-glycerol (ditetradec-7-enoyl, n-C14:1) [periplasm] -> 1,2-Diacyl-sn-glycerol (ditetradec-7-enoyl, n-C14:1) [cytosol] | several | - | - | -
1,2 diacylglycerol transport via flipping (periplasm to cytoplasm, n-C16:0) | 1,2-Diacyl-sn-glycerol (dihexadecanoyl, n-C16:0) [periplasm] -> 1,2-Diacyl-sn-glycerol (dihexadecanoyl, n-C16:0) [cytosol] | several | - | - | -
1,2 diacylglycerol transport via flipping (periplasm to cytoplasm, n-C16:1) | 1,2-Diacyl-sn-glycerol (dihexadec-9-enoyl, n-C16:1) [periplasm] -> 1,2-Diacyl-sn-glycerol (dihexadec-9-enoyl, n-C16:1) [cytosol] | several | - | - | -
1,2 diacylglycerol transport via flipping (periplasm to cytoplasm, n-C18:0) | 1,2-Diacyl-sn-glycerol (dioctadecanoyl, n-C18:0) [periplasm] -> 1,2-Diacyl-sn-glycerol (dioctadecanoyl, n-C18:0) [cytosol] | several | - | - | -
1,2 diacylglycerol transport via flipping (periplasm to cytoplasm, n-C18:1) | 1,2-Diacyl-sn-glycerol (dioctadec-11-enoyl, n-C18:1) [periplasm] -> 1,2-Diacyl-sn-glycerol (dioctadec-11-enoyl, n-C18:1) [cytosol] | several | - | - | -
1,3-propanediol transporter (facilitated diffusion, periplasm) | 1,3-Propanediol [periplasm] <-> 1,3-Propanediol [cytosol] | several | - | - | -
N-Acetyl-D-glucosamine transport via PEP:Pyr PTS  (periplasm) | Phosphoenolpyruvate [cytosol] + N-Acetyl-D-glucosamine [periplasm] -> N-Acetyl-D-glucosamine 6-phosphate [cytosol] + Pyruvate [cytosol] | several | - | bin_36_metaspades__1_456 | -
Adenine transport via proton symport (reversible) (periplasm) | Adenine [periplasm] + H+ [periplasm] <-> Adenine [cytosol] + H+ [cytosol] | several | - | bin_36_metaspades__4_85 | -
L-alanine transport via ABC system (periplasm) | ATP [cytosol] + H2O [cytosol] + L-Alanine [periplasm] -> ADP [cytosol] + L-Alanine [cytosol] + H+ [cytosol] + Phosphate [cytosol] | several | - | bin_36_metaspades__1_211 or bin_36_metaspades__1_39 or bin_36_metaspades__3_99 or (bin_36_metaspades__1_208 and bin_36_metaspades__1_39) or (bin_36_metaspades__1_35 and bin_36_metaspades__1_39) or (bin_36_metaspades__1_208 and bin_36_metaspades__1_35 and bin_36_metaspades__1_39) | -
D-alanyl-D-alanine (DalaDala) transport via ABC system (periplasm) | ATP [cytosol] + H2O [cytosol] + D-Alanyl-D-alanine [periplasm] -> ADP [cytosol] + D-Alanyl-D-alanine [cytosol] + H+ [cytosol] + Phosphate [cytosol] | several | - | bin_36_metaspades__1_68 or bin_36_metaspades__1_70 or (bin_36_metaspades__1_68 and bin_36_metaspades__1_70) or (bin_36_metaspades__1_138 and bin_36_metaspades__1_139 and bin_36_metaspades__1_162 and bin_36_metaspades__1_71) or (bin_36_metaspades__1_138 and bin_36_metaspades__1_162 and bin_36_metaspades__1_164 and bin_36_metaspades__1_71) or (bin_36_metaspades__1_138 and bin_36_metaspades__1_164 and bin_36_metaspades__1_70 and bin_36_metaspades__1_71) | -
L-alanine transport in via sodium symport (periplasm) | L-Alanine [periplasm] + Sodium [periplasm] -> L-Alanine [cytosol] + Sodium [cytosol] | several | - | bin_36_metaspades__2_127 | -
L-arabinose transport via ABC system (periplasm) | ATP [cytosol] + H2O [cytosol] + L-Arabinose [periplasm] -> ADP [cytosol] + L-Arabinose [cytosol] + H+ [cytosol] + Phosphate [cytosol] | several | 3.6.3.17 | bin_36_metaspades__1_177 or bin_36_metaspades__2_375 or (bin_36_metaspades__1_177 and bin_36_metaspades__2_375) | -
L-arabinose transport via proton symport (periplasm) | L-Arabinose [periplasm] + H+ [periplasm] <-> L-Arabinose [cytosol] + H+ [cytosol] | several | - | - | -
L-arginine transport via ABC system (periplasm) | ATP [cytosol] + H2O [cytosol] + L-Arginine [periplasm] -> ADP [cytosol] + L-Arginine [cytosol] + H+ [cytosol] + Phosphate [cytosol] | several | 3.6.3.21 | bin_36_metaspades__4_32 or bin_36_metaspades__4_34 or (bin_36_metaspades__4_34 and bin_36_metaspades__4_35) | -
L-aspartate transport via ABC system (periplasm) | ATP [cytosol] + H2O [cytosol] + L-Aspartate [periplasm] -> ADP [cytosol] + L-Aspartate [cytosol] + H+ [cytosol] + Phosphate [cytosol] | several | 3.6.3.21 | bin_36_metaspades__4_34 | -
Aspartate transport via proton symport (2 H) (periplasm) | L-Aspartate [periplasm] + 2 H+ [periplasm] -> L-Aspartate [cytosol] + 2 H+ [cytosol] | several | - | bin_36_metaspades__1_88 | -
L-aspartate transport in via proton symport (periplasm) | L-Aspartate [periplasm] + H+ [periplasm] -> L-Aspartate [cytosol] + H+ [cytosol] | several | - | bin_36_metaspades__2_359 | -
Butanol transport via proton symport (periplasm) | H+ [periplasm] + Butanol [periplasm] <-> H+ [cytosol] + Butanol [cytosol] | several | - | - | -
Butanesulfonate transport via ABC system (periplasm) | ATP [cytosol] + H2O [cytosol] + Butanesulfonate [periplasm] -> ADP [cytosol] + Butanesulfonate [cytosol] + H+ [cytosol] + Phosphate [cytosol] | several | - | bin_36_metaspades__2_351 or (bin_36_metaspades__2_351 and bin_36_metaspades__2_352) | -
Cadmium (Cd+2) transport out via proton antiport (periplasm) | Cadmium [cytosol] + H+ [periplasm] + Potassium [periplasm] -> H+ [cytosol] + Potassium [cytosol] + Cadmium [periplasm] | several | - | bin_36_metaspades__1_45 or bin_36_metaspades__2_310 or (bin_36_metaspades__1_45 and bin_36_metaspades__2_310) | -
L-Cysteinylglycine (Cys-Gly) transport via ABC system (periplasm) | ATP [cytosol] + H2O [cytosol] + Cys-Gly [periplasm] -> ADP [cytosol] + Cys-Gly [cytosol] + H+ [cytosol] + Phosphate [cytosol] | several | - | (bin_36_metaspades__1_138 and bin_36_metaspades__1_139 and bin_36_metaspades__1_162 and bin_36_metaspades__1_71) or (bin_36_metaspades__1_138 and bin_36_metaspades__1_162 and bin_36_metaspades__1_164 and bin_36_metaspades__1_71) or (bin_36_metaspades__1_138 and bin_36_metaspades__1_164 and bin_36_metaspades__1_70 and bin_36_metaspades__1_71) | -
CO2 transporter via diffusion (periplasm) | CO2 [periplasm] <-> CO2 [cytosol] | several | - | none (spontaneous) | -
Cobalt transport out via proton antiporter (periplasm) | Co2+ [cytosol] + H+ [periplasm] + Potassium [periplasm] -> H+ [cytosol] + Potassium [cytosol] + Co2+ [periplasm] | several | - | bin_36_metaspades__1_45 or bin_36_metaspades__2_310 or (bin_36_metaspades__1_45 and bin_36_metaspades__2_310) | -
L-carnitine transport via ABC system (periplasm) | ATP [cytosol] + H2O [cytosol] + L-Carnitine [periplasm] -> ADP [cytosol] + L-Carnitine [cytosol] + H+ [cytosol] + Phosphate [cytosol] | several | - | bin_36_metaspades__1_283 or bin_36_metaspades__3_283 | -
L-carnitine outward transport (H+ antiport) | L-Carnitine [periplasm] + H+ [periplasm] <-> L-Carnitine [cytosol] + H+ [cytosol] | several | - | - | -
D-carnitine transport via ABC system (periplasm) | ATP [cytosol] + H2O [cytosol] + D-Carnitine [periplasm] -> ADP [cytosol] + D-Carnitine [cytosol] + H+ [cytosol] + Phosphate [cytosol] | several | - | bin_36_metaspades__1_283 or bin_36_metaspades__3_283 | -
D-carnitine outward transport (H+ antiport) | D-Carnitine [periplasm] + H+ [periplasm] <-> D-Carnitine [cytosol] + H+ [cytosol] | several | - | - | -
Chromate transport via ABC system (periplasm) | ATP [cytosol] + H2O [cytosol] + Chromate [periplasm] -> ADP [cytosol] + H+ [cytosol] + Phosphate [cytosol] + Chromate [cytosol] | several | - | bin_36_metaspades__2_350 | -
Ethanol reversible transport via diffusion (periplasm) | Ethanol [periplasm] <-> Ethanol [cytosol] | several | - | none (spontaneous) | -
Fatty-acid--CoA ligase (isovalerate transport via vectoral Co-A coupling) | ATP [cytosol] + Coenzyme A [cytosol] + H+ [periplasm] + 3-Methylbutanoic acid [periplasm] -> AMP [cytosol] + H+ [cytosol] + Diphosphate [cytosol] + Isovaleryl-CoA [cytosol] | several | - | - | -
Formaldehyde transport via diffusion (periplasm) | Formaldehyde [periplasm] <-> Formaldehyde [cytosol] | several | - | none (spontaneous) | -
Iron(II) transport out via antiport (periplasm) | Fe2+ [cytosol] + H+ [periplasm] + Potassium [periplasm] -> H+ [cytosol] + Potassium [cytosol] + Fe2+ [periplasm] | several | - | bin_36_metaspades__1_45 or bin_36_metaspades__2_310 or (bin_36_metaspades__1_45 and bin_36_metaspades__2_310) | -
Fructose transport via PEP:Pyr PTS (f6p generating) (periplasm) | Phosphoenolpyruvate [cytosol] + D-Fructose [periplasm] -> D-Fructose 6-phosphate [cytosol] + Pyruvate [cytosol] | several | - | bin_36_metaspades__1_456 | -
D-fructose transport via PEP:Pyr PTS (periplasm) | Phosphoenolpyruvate [cytosol] + D-Fructose [periplasm] -> D-Fructose 1-phosphate [cytosol] + Pyruvate [cytosol] | several | - | bin_36_metaspades__1_285 and bin_36_metaspades__1_456 | -
Fumarate transport via proton symport (2 H) (periplasm) | Fumarate [periplasm] + 2 H+ [periplasm] -> Fumarate [cytosol] + 2 H+ [cytosol] | several | - | bin_36_metaspades__1_88 | -
D-galactose transport via ABC system (periplasm) | ATP [cytosol] + H2O [cytosol] + D-Galactose [periplasm] -> ADP [cytosol] + D-Galactose [cytosol] + H+ [cytosol] + Phosphate [cytosol] | several | 3.6.3.17 | bin_36_metaspades__1_177 | -
L-galactonate transport via proton symport (periplasm) | L-Galactonate [periplasm] + H+ [periplasm] -> L-Galactonate [cytosol] + H+ [cytosol] | several | - | - | -
D-glucuronate transport via proton symport, reversible (periplasm) | D-Glucuronate [periplasm] + H+ [periplasm] <-> D-Glucuronate [cytosol] + H+ [cytosol] | several | - | - | -
L-glutamine transport via ABC system (periplasm) | ATP [cytosol] + H2O [cytosol] + L-Glutamine [periplasm] -> ADP [cytosol] + L-Glutamine [cytosol] + H+ [cytosol] + Phosphate [cytosol] | several | 3.6.3.21 | bin_36_metaspades__3_99 or (bin_36_metaspades__4_33 and bin_36_metaspades__4_34) or (bin_36_metaspades__4_34 and bin_36_metaspades__4_35) or (bin_36_metaspades__4_32 and bin_36_metaspades__4_33 and bin_36_metaspades__4_34) | -
L-glutamate transport via ABC system (periplasm) | ATP [cytosol] + H2O [cytosol] + L-Glutamate [periplasm] -> ADP [cytosol] + L-Glutamate [cytosol] + H+ [cytosol] + Phosphate [cytosol] | several | 3.6.3.21 | bin_36_metaspades__4_34 | -
L-glutamate transport via proton symport, reversible (periplasm) | L-Glutamate [periplasm] + H+ [periplasm] <-> L-Glutamate [cytosol] + H+ [cytosol] | several | - | bin_36_metaspades__2_359 | -
Glycine transport in via sodium symport (periplasm) | Glycine [periplasm] + Sodium [periplasm] -> Glycine [cytosol] + Sodium [cytosol] | several | - | bin_36_metaspades__2_127 | -
Guanine transport in via proton symport (periplasm) | Guanine [periplasm] + H+ [periplasm] -> Guanine [cytosol] + H+ [cytosol] | several | - | bin_36_metaspades__4_85 | -
H2O transport via diffusion (periplasm) | H2O [periplasm] <-> H2O [cytosol] | several | - | none (spontaneous) | -
Hydrogen transport diffusion (periplasm) | H2 [periplasm] <-> H2 [cytosol] | several | - | none (spontaneous) | -
L-histidine transport via ABC system (periplasm) | ATP [cytosol] + H2O [cytosol] + L-Histidine [periplasm] -> ADP [cytosol] + H+ [cytosol] + L-Histidine [cytosol] + Phosphate [cytosol] | several | 3.6.3.21 | bin_36_metaspades__3_99 or bin_36_metaspades__4_34 or (bin_36_metaspades__4_34 and bin_36_metaspades__4_35) | -
Hypoxanthine transport in via proton symport (periplasm) | H+ [periplasm] + Hypoxanthine [periplasm] -> H+ [cytosol] + Hypoxanthine [cytosol] | several | - | bin_36_metaspades__4_85 | -
L-isoleucine transport via ABC system (periplasm) | ATP [cytosol] + H2O [cytosol] + L-Isoleucine [periplasm] -> ADP [cytosol] + H+ [cytosol] + L-Isoleucine [cytosol] + Phosphate [cytosol] | several | - | bin_36_metaspades__1_211 or bin_36_metaspades__1_39 or bin_36_metaspades__4_34 or (bin_36_metaspades__1_208 and bin_36_metaspades__1_39) or (bin_36_metaspades__1_210 and bin_36_metaspades__1_39) or (bin_36_metaspades__1_35 and bin_36_metaspades__1_39) or (bin_36_metaspades__1_208 and bin_36_metaspades__1_35 and bin_36_metaspades__1_39) or (bin_36_metaspades__1_208 and bin_36_metaspades__1_39 and bin_36_metaspades__3_99) or (bin_36_metaspades__1_35 and bin_36_metaspades__1_37 and bin_36_metaspades__1_39) or (bin_36_metaspades__1_208 and bin_36_metaspades__1_210 and bin_36_metaspades__1_35 and bin_36_metaspades__1_37 and bin_36_metaspades__1_39) | -
Isethionate transport via ABC system (periplasm) | ATP [cytosol] + H2O [cytosol] + Isethionic acid [periplasm] -> ADP [cytosol] + H+ [cytosol] + Isethionic acid [cytosol] + Phosphate [cytosol] | several | - | bin_36_metaspades__2_351 or (bin_36_metaspades__2_351 and bin_36_metaspades__2_352) | -
KDO(2)-lipid IV A transport via ABC system (periplasm) | ATP [cytosol] + H2O [cytosol] + KDO(2)-lipid IV(A) [cytosol] -> ADP [cytosol] + H+ [cytosol] + Phosphate [cytosol] + KDO(2)-lipid IV(A) [periplasm] | several | - | bin_36_metaspades__2_209 | -
L-leucine transport via ABC system (periplasm) | ATP [cytosol] + H2O [cytosol] + L-Leucine [periplasm] -> ADP [cytosol] + H+ [cytosol] + L-Leucine [cytosol] + Phosphate [cytosol] | several | - | bin_36_metaspades__1_211 or bin_36_metaspades__1_39 or bin_36_metaspades__3_99 or bin_36_metaspades__4_34 or (bin_36_metaspades__1_208 and bin_36_metaspades__1_39) or (bin_36_metaspades__1_210 and bin_36_metaspades__1_39) or (bin_36_metaspades__1_211 and bin_36_metaspades__1_35) or (bin_36_metaspades__1_35 and bin_36_metaspades__1_39) or (bin_36_metaspades__1_208 and bin_36_metaspades__1_35 and bin_36_metaspades__1_39) or (bin_36_metaspades__1_208 and bin_36_metaspades__1_39 and bin_36_metaspades__3_99) or (bin_36_metaspades__1_35 and bin_36_metaspades__1_37 and bin_36_metaspades__1_39) or (bin_36_metaspades__1_208 and bin_36_metaspades__1_210 and bin_36_metaspades__1_35 and bin_36_metaspades__1_37 and bin_36_metaspades__1_39) | -
L-lysine transport via ABC system (periplasm) | ATP [cytosol] + H2O [cytosol] + L-Lysine [periplasm] -> ADP [cytosol] + H+ [cytosol] + L-Lysine [cytosol] + Phosphate [cytosol] | several | 3.6.3.21 | bin_36_metaspades__4_34 or (bin_36_metaspades__4_34 and bin_36_metaspades__4_35) | -
Malate transport via proton symport (2 H) (periplasm) | 2 H+ [periplasm] + L-Malate [periplasm] -> 2 H+ [cytosol] + L-Malate [cytosol] | several | - | bin_36_metaspades__1_88 | -
Melibiose transport in via antiport (periplasm) | Melibiose [cytosol] + H+ [periplasm] -> H+ [cytosol] + Melibiose [periplasm] | several | - | - | -
Methanol reversible transport via diffusion (periplasm) | Methanol [periplasm] <-> Methanol [cytosol] | several | - | none (spontaneous) | -
Methanesulfonate transport via ABC system (periplasm) | ATP [cytosol] + H2O [cytosol] + Methanesulfonate [periplasm] -> ADP [cytosol] + H+ [cytosol] + Methanesulfonate [cytosol] + Phosphate [cytosol] | several | - | bin_36_metaspades__2_351 | -
Nickel transport out via antiport (periplasm) | Nickel [cytosol] + H+ [periplasm] + Potassium [periplasm] -> H+ [cytosol] + Potassium [cytosol] + Nickel [periplasm] | several | - | bin_36_metaspades__1_45 or bin_36_metaspades__2_310 or (bin_36_metaspades__1_45 and bin_36_metaspades__2_310) | -
Nitrate transport via ABC system (periplasm) | ATP [cytosol] + H2O [cytosol] + Nitrate [periplasm] -> ADP [cytosol] + H+ [cytosol] + Nitrate [cytosol] + Phosphate [cytosol] | several | 3.6.3.26 | bin_36_metaspades__2_351 | -
Ornithine transport via ABC system (periplasm) | ATP [cytosol] + H2O [cytosol] + Ornithine [periplasm] -> ADP [cytosol] + H+ [cytosol] + Ornithine [cytosol] + Phosphate [cytosol] | several | 3.6.3.21 | bin_36_metaspades__4_34 | -
Oxalate:Formate antiporter (periplasm) | Formate [cytosol] + Oxalate [periplasm] <-> Oxalate [cytosol] + Formate [periplasm] | several | - | - | -
Phosphatidate transport via ABC system (n-C12:0, periplasm) | ATP [cytosol] + H2O [cytosol] + 1,2-didodecanoyl-sn-glycerol 3-phosphate [cytosol] -> ADP [cytosol] + H+ [cytosol] + Phosphate [cytosol] + 1,2-didodecanoyl-sn-glycerol 3-phosphate [periplasm] | several | - | bin_36_metaspades__2_209 | -
Phosphatidate transport via ABC system (n-C14:0, periplasm) | ATP [cytosol] + H2O [cytosol] + 1,2-ditetradecanoyl-sn-glycerol 3-phosphate [cytosol] -> ADP [cytosol] + H+ [cytosol] + Phosphate [cytosol] + 1,2-ditetradecanoyl-sn-glycerol 3-phosphate [periplasm] | several | - | bin_36_metaspades__2_209 | -
Phosphatidate transport via ABC system (n-C14:1, periplasm) | ATP [cytosol] + H2O [cytosol] + 1,2-ditetradec-7-enoyl-sn-glycerol 3-phosphate [cytosol] -> ADP [cytosol] + H+ [cytosol] + Phosphate [cytosol] + 1,2-ditetradec-7-enoyl-sn-glycerol 3-phosphate [periplasm] | several | - | bin_36_metaspades__2_209 | -
Phosphatidate transport via ABC system (n-C16:0, periplasm) | ATP [cytosol] + H2O [cytosol] + 1,2-dihexadecanoyl-sn-glycerol 3-phosphate [cytosol] -> ADP [cytosol] + H+ [cytosol] + Phosphate [cytosol] + 1,2-dihexadecanoyl-sn-glycerol 3-phosphate [periplasm] | several | - | bin_36_metaspades__2_209 | -
Phosphatidate transport via ABC system (n-C16:1, periplasm) | ATP [cytosol] + H2O [cytosol] + 1,2-dihexadec-9-enoyl-sn-glycerol 3-phosphate [cytosol] -> ADP [cytosol] + H+ [cytosol] + Phosphate [cytosol] + 1,2-dihexadec-9-enoyl-sn-glycerol 3-phosphate [periplasm] | several | - | bin_36_metaspades__2_209 | -
Phosphatidate transport via ABC system (n-C18:0, periplasm) | ATP [cytosol] + H2O [cytosol] + 1,2-dioctadecanoyl-sn-glycerol 3-phosphate [cytosol] -> ADP [cytosol] + H+ [cytosol] + Phosphate [cytosol] + 1,2-dioctadecanoyl-sn-glycerol 3-phosphate [periplasm] | several | - | bin_36_metaspades__2_209 | -
Phosphatidate transport via ABC system (n-C18:1, periplasm) | ATP [cytosol] + H2O [cytosol] + 1,2-dioctadec-11-enoyl-sn-glycerol 3-phosphate [cytosol] -> ADP [cytosol] + H+ [cytosol] + Phosphate [cytosol] + 1,2-dioctadec-11-enoyl-sn-glycerol 3-phosphate [periplasm] | several | - | bin_36_metaspades__2_209 | -
Phosphatidylethanolamine transport via ABC system (n-C12:0, periplasm) | ATP [cytosol] + H2O [cytosol] + Phosphatidylethanolamine (didodecanoyl, n-C12:0) [cytosol] -> ADP [cytosol] + H+ [cytosol] + Phosphate [cytosol] + Phosphatidylethanolamine (didodecanoyl, n-C12:0) [periplasm] | several | - | bin_36_metaspades__2_209 | -
Phosphatidylethanolamine transport via ABC system (n-C14:0, periplasm) | ATP [cytosol] + H2O [cytosol] + Phosphatidylethanolamine (ditetradecanoyl, n-C14:0) [cytosol] -> ADP [cytosol] + H+ [cytosol] + Phosphate [cytosol] + Phosphatidylethanolamine (ditetradecanoyl, n-C14:0) [periplasm] | several | - | bin_36_metaspades__2_209 | -
Phosphatidylethanolamine transport via ABC system (n-C16:0, periplasm) | ATP [cytosol] + H2O [cytosol] + Phosphatidylethanolamine (dihexadecanoyl, n-C16:0) [cytosol] -> ADP [cytosol] + H+ [cytosol] + Phosphate [cytosol] + Phosphatidylethanolamine (dihexadecanoyl, n-C16:0) [periplasm] | several | - | bin_36_metaspades__2_209 | -
Phosphatidylethanolamine transport via ABC system (n-C16:1, periplasm) | ATP [cytosol] + H2O [cytosol] + Phosphatidylethanolamine (dihexadec-9enoyl, n-C16:1) [cytosol] -> ADP [cytosol] + H+ [cytosol] + Phosphate [cytosol] + Phosphatidylethanolamine (dihexadec-9enoyl, n-C16:1) [periplasm] | several | - | bin_36_metaspades__2_209 | -
Phosphatidylethanolamine transport via ABC system (n-C18:0, periplasm) | ATP [cytosol] + H2O [cytosol] + Phosphatidylethanolamine (dioctadecanoyl, n-C18:0) [cytosol] -> ADP [cytosol] + H+ [cytosol] + Phosphate [cytosol] + Phosphatidylethanolamine (dioctadecanoyl, n-C18:0) [periplasm] | several | - | bin_36_metaspades__2_209 | -
Phosphatidylethanolamine transport via ABC system (n-C18:1, periplasm) | ATP [cytosol] + H2O [cytosol] + Phosphatidylethanolamine (dioctadec-11-enoyl, n-C18:1) [cytosol] -> ADP [cytosol] + H+ [cytosol] + Phosphate [cytosol] + Phosphatidylethanolamine (dioctadec-11-enoyl, n-C18:1) [periplasm] | several | - | bin_36_metaspades__2_209 | -
Phosphatidylglycerol transport via ABC system (n-C12:0, periplasm) | ATP [cytosol] + H2O [cytosol] + Phosphatidylglycerol (didodecanoyl, n-C12:0) [cytosol] -> ADP [cytosol] + H+ [cytosol] + Phosphate [cytosol] + Phosphatidylglycerol (didodecanoyl, n-C12:0) [periplasm] | several | - | bin_36_metaspades__2_209 | -
Phosphatidylglycerol transport via ABC system (n-C14:0, periplasm) | ATP [cytosol] + H2O [cytosol] + Phosphatidylglycerol (ditetradecanoyl, n-C14:0) [cytosol] -> ADP [cytosol] + H+ [cytosol] + Phosphate [cytosol] + Phosphatidylglycerol (ditetradecanoyl, n-C14:0) [periplasm] | several | - | bin_36_metaspades__2_209 | -
Phosphatidylglycerol transport via ABC system (n-C14:1, periplasm) | ATP [cytosol] + H2O [cytosol] + Phosphatidylglycerol (ditetradec-7-enoyl, n-C14:1) [cytosol] -> ADP [cytosol] + H+ [cytosol] + Phosphate [cytosol] + Phosphatidylglycerol (ditetradec-7-enoyl, n-C14:1) [periplasm] | several | - | bin_36_metaspades__2_209 | -
Phosphatidylglycerol transport via ABC system (n-C16:0, periplasm) | ATP [cytosol] + H2O [cytosol] + Phosphatidylglycerol (dihexadecanoyl, n-C16:0) [cytosol] -> ADP [cytosol] + H+ [cytosol] + Phosphate [cytosol] + Phosphatidylglycerol (dihexadecanoyl, n-C16:0) [periplasm] | several | - | bin_36_metaspades__2_209 | -
Phosphatidylglycerol transport via ABC system (n-C16:1, periplasm) | ATP [cytosol] + H2O [cytosol] + Phosphatidylglycerol (dihexadec-9-enoyl, n-C16:1) [cytosol] -> ADP [cytosol] + H+ [cytosol] + Phosphate [cytosol] + Phosphatidylglycerol (dihexadec-9-enoyl, n-C16:1) [periplasm] | several | - | bin_36_metaspades__2_209 | -
Phosphatidylglycerol transport via ABC system (n-C18:0, periplasm) | ATP [cytosol] + H2O [cytosol] + Phosphatidylglycerol (dioctadecanoyl, n-C18:0) [cytosol] -> ADP [cytosol] + H+ [cytosol] + Phosphate [cytosol] + Phosphatidylglycerol (dioctadecanoyl, n-C18:0) [periplasm] | several | - | bin_36_metaspades__2_209 | -
Phosphatidylglycerol transport via ABC system (n-C18:1, periplasm) | ATP [cytosol] + H2O [cytosol] + Phosphatidylglycerol (dioctadec-11-enoyl, n-C18:1) [cytosol] -> ADP [cytosol] + H+ [cytosol] + Phosphate [cytosol] + Phosphatidylglycerol (dioctadec-11-enoyl, n-C18:1) [periplasm] | several | - | bin_36_metaspades__2_209 | -
Phosphatidylglycerophosphate transport via ABC system (n-C12:0, periplasm) | ATP [cytosol] + H2O [cytosol] + Phosphatidylglycerophosphate (didodecanoyl, n-C12:0) [cytosol] -> ADP [cytosol] + H+ [cytosol] + Phosphate [cytosol] + Phosphatidylglycerophosphate (didodecanoyl, n-C12:0) [periplasm] | several | - | bin_36_metaspades__2_209 | -
Phosphatidylglycerophosphate transport via ABC system (n-C14:0, periplasm) | ATP [cytosol] + H2O [cytosol] + Phosphatidylglycerophosphate (ditetradecanoyl, n-C14:0) [cytosol] -> ADP [cytosol] + H+ [cytosol] + Phosphate [cytosol] + Phosphatidylglycerophosphate (ditetradecanoyl, n-C14:0) [periplasm] | several | - | bin_36_metaspades__2_209 | -
Phosphatidylglycerophosphate transport via ABC system (n-C14:1, periplasm) | ATP [cytosol] + H2O [cytosol] + Phosphatidylglycerophosphate (ditetradec-7-enoyl, n-C14:1) [cytosol] -> ADP [cytosol] + H+ [cytosol] + Phosphate [cytosol] + Phosphatidylglycerophosphate (ditetradec-7-enoyl, n-C14:1) [periplasm] | several | - | bin_36_metaspades__2_209 | -
Phosphatidylglycerophosphate transport via ABC system (n-C16:0, periplasm) | ATP [cytosol] + H2O [cytosol] + Phosphatidylglycerophosphate (dihexadecanoyl, n-C16:0) [cytosol] -> ADP [cytosol] + H+ [cytosol] + Phosphate [cytosol] + Phosphatidylglycerophosphate (dihexadecanoyl, n-C16:0) [periplasm] | several | - | bin_36_metaspades__2_209 | -
Phosphatidylglycerophosphate transport via ABC system (n-C16:1, periplasm) | ATP [cytosol] + H2O [cytosol] + Phosphatidylglycerophosphate (dihexadec-9-enoyl, n-C16:1) [cytosol] -> ADP [cytosol] + H+ [cytosol] + Phosphate [cytosol] + Phosphatidylglycerophosphate (dihexadec-9-enoyl, n-C16:1) [periplasm] | several | - | bin_36_metaspades__2_209 | -
Phosphatidylglycerophosphate transport via ABC system (n-C18:0, periplasm) | ATP [cytosol] + H2O [cytosol] + Phosphatidylglycerophosphate (dioctadecanoyl, n-C18:0) [cytosol] -> ADP [cytosol] + H+ [cytosol] + Phosphate [cytosol] + Phosphatidylglycerophosphate (dioctadecanoyl, n-C18:0) [periplasm] | several | - | bin_36_metaspades__2_209 | -
Phosphatidylglycerophosphate transport via ABC system (n-C18:1, periplasm) | ATP [cytosol] + H2O [cytosol] + Phosphatidylglycerophosphate (dioctadec-11-enoyl, n-C18:1) [cytosol] -> ADP [cytosol] + H+ [cytosol] + Phosphate [cytosol] + Phosphatidylglycerophosphate (dioctadec-11-enoyl, n-C18:1) [periplasm] | several | - | bin_36_metaspades__2_209 | -
Inorganic diphosphatase (one proton translocation) (periplasm) | H2O [cytosol] + Diphosphate [cytosol] -> 2 Phosphate [cytosol] + H+ [periplasm] | several | 3.6.1.1 | bin_36_metaspades__2_101 | -
H+/Propionate symporter (periplasm) | H+ [periplasm] + Propionate (n-C3:0) [periplasm] -> H+ [cytosol] + Propionate (n-C3:0) [cytosol] | several | - | - | -
L-proline transport via ABC system (periplasm) | ATP [cytosol] + H2O [cytosol] + L-Proline [periplasm] -> ADP [cytosol] + H+ [cytosol] + Phosphate [cytosol] + L-Proline [cytosol] | several | - | bin_36_metaspades__1_283 or bin_36_metaspades__3_283 or bin_36_metaspades__3_99 or bin_36_metaspades__4_34 or (bin_36_metaspades__1_284 and bin_36_metaspades__3_283) | -
L-Prolinylglycine (Pro-Gly) transport via ABC system (periplasm) | ATP [cytosol] + H2O [cytosol] + L-Prolinylglycine [periplasm] -> ADP [cytosol] + H+ [cytosol] + Phosphate [cytosol] + L-Prolinylglycine [cytosol] | several | - | (bin_36_metaspades__1_138 and bin_36_metaspades__1_139 and bin_36_metaspades__1_162 and bin_36_metaspades__1_71) or (bin_36_metaspades__1_138 and bin_36_metaspades__1_162 and bin_36_metaspades__1_164 and bin_36_metaspades__1_71) or (bin_36_metaspades__1_138 and bin_36_metaspades__1_164 and bin_36_metaspades__1_70 and bin_36_metaspades__1_71) | -
Putrescine transport via ABC system (periplasm) | ATP [cytosol] + H2O [cytosol] + Putrescine [periplasm] -> ADP [cytosol] + H+ [cytosol] + Phosphate [cytosol] + Putrescine [cytosol] | several | 3.6.3.31 | bin_36_metaspades__7_3 or (bin_36_metaspades__7_3 and bin_36_metaspades__7_4) | -
D-ribose transport via ABC system (periplasm) | ATP [cytosol] + H2O [cytosol] + D-Ribose [periplasm] -> ADP [cytosol] + H+ [cytosol] + Phosphate [cytosol] + D-Ribose [cytosol] | several | 3.6.3.17 | bin_36_metaspades__1_177 or bin_36_metaspades__2_373 or (bin_36_metaspades__1_177 and bin_36_metaspades__2_375) | -
Salmochelin S4 transport via ABC system periplasm | ATP [cytosol] + H2O [cytosol] + Salmochelin-S4 [cytosol] -> ADP [cytosol] + H+ [cytosol] + Phosphate [cytosol] + Salmochelin-S4 [periplasm] | several | - | - | -
Sulfite transport via ABC system (periplasm) | ATP [cytosol] + H2O [cytosol] + Sulfite [periplasm] -> ADP [cytosol] + H+ [cytosol] + Phosphate [cytosol] + Sulfite [cytosol] | several | - | bin_36_metaspades__2_350 | -
Spermidine transport via ABC system (periplasm) | ATP [cytosol] + H2O [cytosol] + Spermidine [periplasm] -> ADP [cytosol] + H+ [cytosol] + Phosphate [cytosol] + Spermidine [cytosol] | several | 3.6.3.31 | bin_36_metaspades__7_3 or (bin_36_metaspades__7_3 and bin_36_metaspades__7_4) | -
Succinate transport via proton symport (2 H) (periplasm) | 2 H+ [periplasm] + Succinate [periplasm] -> 2 H+ [cytosol] + Succinate [cytosol] | several | - | bin_36_metaspades__1_88 | -
L-threonine transport via ABC system (periplasm) | ATP [cytosol] + H2O [cytosol] + L-Threonine [periplasm] -> ADP [cytosol] + H+ [cytosol] + Phosphate [cytosol] + L-Threonine [cytosol] | several | - | bin_36_metaspades__1_211 or bin_36_metaspades__1_39 or (bin_36_metaspades__1_208 and bin_36_metaspades__1_39) or (bin_36_metaspades__1_35 and bin_36_metaspades__1_39) or (bin_36_metaspades__1_208 and bin_36_metaspades__1_35 and bin_36_metaspades__1_39) or (bin_36_metaspades__1_208 and bin_36_metaspades__1_39 and bin_36_metaspades__3_99) or (bin_36_metaspades__1_208 and bin_36_metaspades__1_210 and bin_36_metaspades__1_35 and bin_36_metaspades__1_37 and bin_36_metaspades__1_39) | -
L-threonine reversible transport via proton symport (periplasm) | H+ [periplasm] + L-Threonine [periplasm] <-> H+ [cytosol] + L-Threonine [cytosol] | several | - | - | -
L-threonine  via sodium symport (periplasm) | Sodium [periplasm] + L-Threonine [periplasm] -> Sodium [cytosol] + L-Threonine [cytosol] | several | - | bin_36_metaspades__4_27 | -
UHBZ1t LPAREN pp RPAREN | H+ [periplasm] + 4-Hydroxybenzoate [periplasm] <-> 4-Hydroxybenzoate [cytosol] + H+ [cytosol] | several | - | - | -
L-valine transport via ABC system (periplasm) | ATP [cytosol] + H2O [cytosol] + L-Valine [periplasm] -> ADP [cytosol] + H+ [cytosol] + Phosphate [cytosol] + L-Valine [cytosol] | several | - | bin_36_metaspades__1_211 or bin_36_metaspades__1_39 or bin_36_metaspades__4_34 or (bin_36_metaspades__1_208 and bin_36_metaspades__1_39) or (bin_36_metaspades__1_210 and bin_36_metaspades__1_39) or (bin_36_metaspades__1_35 and bin_36_metaspades__1_39) or (bin_36_metaspades__1_208 and bin_36_metaspades__1_35 and bin_36_metaspades__1_39) or (bin_36_metaspades__1_208 and bin_36_metaspades__1_39 and bin_36_metaspades__3_99) or (bin_36_metaspades__1_35 and bin_36_metaspades__1_37 and bin_36_metaspades__1_39) or (bin_36_metaspades__1_208 and bin_36_metaspades__1_210 and bin_36_metaspades__1_35 and bin_36_metaspades__1_37 and bin_36_metaspades__1_39) | -
L-valine reversible transport via proton symport (periplasm) | H+ [periplasm] + L-Valine [periplasm] <-> H+ [cytosol] + L-Valine [cytosol] | several | - | bin_36_metaspades__3_191 | -
Zinc transport out via antiport (periplasm) | Zinc [cytosol] + H+ [periplasm] + Potassium [periplasm] -> H+ [cytosol] + Potassium [cytosol] + Zinc [periplasm] | several | - | bin_36_metaspades__1_45 or bin_36_metaspades__2_310 or (bin_36_metaspades__1_45 and bin_36_metaspades__2_310) | -
L-cysteine uptake via ABC system (periplasm) | ATP [cytosol] + H2O [cytosol] + L-Cysteine [periplasm] -> ADP [cytosol] + L-Cysteine [cytosol] + H+ [cytosol] + Phosphate [cytosol] | several | 3.6.3.21 | bin_36_metaspades__4_34 and bin_36_metaspades__4_35 | -
L-cysteine export via facilitated transport | L-Cysteine [cytosol] -> L-Cysteine [periplasm] | several | - | bin_36_metaspades__1_74 | -
D-arabinose transport via ABC system (periplasm) | ATP [cytosol] + H2O [cytosol] + D Arabinose [periplasm] -> ADP [cytosol] + H+ [cytosol] + Phosphate [cytosol] + D Arabinose [cytosol] | several | - | bin_36_metaspades__1_177 or bin_36_metaspades__2_375 or (bin_36_metaspades__1_177 and bin_36_metaspades__2_375) | -
D-arabinose transport via proton antiport (periplasm) | H+ [periplasm] + D Arabinose [cytosol] -> H+ [cytosol] + D Arabinose [periplasm] | several | - | - | -
Glutathione export via ABC system (cytoplasm to periplasm) | ATP [cytosol] + Reduced glutathione [cytosol] + H2O [cytosol] -> ADP [cytosol] + H+ [cytosol] + Phosphate [cytosol] + Reduced glutathione [periplasm] | several | - | - | -
Reduced glutathione via ABC system (periplasm) | ATP [cytosol] + H2O [cytosol] + Reduced glutathione [periplasm] -> ADP [cytosol] + Reduced glutathione [cytosol] + H+ [cytosol] + Phosphate [cytosol] | several | - | (bin_36_metaspades__1_159 and bin_36_metaspades__1_164 and bin_36_metaspades__1_70) or (bin_36_metaspades__1_163 and bin_36_metaspades__1_164 and bin_36_metaspades__1_70) or (bin_36_metaspades__1_159 and bin_36_metaspades__1_163 and bin_36_metaspades__1_164 and bin_36_metaspades__1_70) | -
Indole transport via proton symport, irreversible (periplasm) | H+ [cytosol] + Indole [cytosol] -> H+ [periplasm] + Indole [periplasm] | several | - | bin_36_metaspades__1_200 or bin_36_metaspades__2_310 | -
Indole transport via proton symport, reversible (periplasm) | H+ [periplasm] + Indole [periplasm] <-> H+ [cytosol] + Indole [cytosol] | several | - | - | -

Genes: bin_36_metaspades__1_456, bin_36_metaspades__4_85, bin_36_metaspades__1_211, bin_36_metaspades__1_39, bin_36_metaspades__3_99, bin_36_metaspades__1_208, bin_36_metaspades__1_35, bin_36_metaspades__1_68, bin_36_metaspades__1_70, bin_36_metaspades__1_138, bin_36_metaspades__1_139, bin_36_metaspades__1_162, bin_36_metaspades__1_71, bin_36_metaspades__1_164, bin_36_metaspades__2_127, bin_36_metaspades__1_177, bin_36_metaspades__2_375, bin_36_metaspades__4_32, bin_36_metaspades__4_34, bin_36_metaspades__4_35, bin_36_metaspades__1_88, bin_36_metaspades__2_359, bin_36_metaspades__2_351, bin_36_metaspades__2_352, bin_36_metaspades__1_45, bin_36_metaspades__2_310, bin_36_metaspades__1_283, bin_36_metaspades__3_283, bin_36_metaspades__2_350, bin_36_metaspades__1_74, bin_36_metaspades__1_285, bin_36_metaspades__4_33, bin_36_metaspades__1_159, bin_36_metaspades__1_163, bin_36_metaspades__1_210, bin_36_metaspades__1_37, bin_36_metaspades__1_200, bin_36_metaspades__2_209, bin_36_metaspades__2_101, bin_36_metaspades__1_284, bin_36_metaspades__7_3, bin_36_metaspades__7_4, bin_36_metaspades__2_373, bin_36_metaspades__4_27, bin_36_metaspades__3_191

Subsystem: Transport, Inner Membrane